One subsystem of Path2Models BMID000000141611, a genome-scale metabolic model of Xanthomonas oryzae pv. oryzae (strain KACC10331 / KXO85): 2 reactions and 2 genes.
The model assigns no subsystems; reactions are grouped by the KEGG pathway of their KEGG reaction, so a group may be only a fragment of its pathway. Arrows are two-way because the pipeline did not curate directions.

1. retinol:NAD+ oxidoreductase, EC 1.1.1.1, 1.1.1.105
   H(+) + NADH(2-) + retinal <-> all-trans-retinol + NAD(+)  (intracellular)
   Genes: XOO1535 or XOO3867
   KEGG R02124

2. retinol: NADP+ oxidoreductase, EC 1.1.1.-, 1.1.1.105, 1.1.1.300
   H(+) + retinal + NADPH <-> all-trans-retinol + NADP(+)  (intracellular)
   Genes: XOO1535 or XOO3867
   KEGG R08379

Genes: XOO1535, XOO3867

Subsystem: Retinol metabolism